One subsystem of blankName (JBiaggi/GECKO), a genome-scale metabolic model of Yarrowia lipolytica CLIB122: 42 reactions and 27 genes.

- acetate [nucleus] + ATP [nucleus] + CoA [nucleus] + 0.00213856 prot_Q6C2Q5 [cytoplasm] → acetyl-CoA [nucleus] + AMP [nucleus] + diphosphate [nucleus]. acetyl-CoA synthetase nuclear, encoded by YALI0F05962g. Closed in the default model.
- NAD + ethanol + 0.003425 prot_Q6CGX5 → H+_p+1 + NADH + acetaldehyde in the cytoplasm. alcohol dehydrogenase (ethanol to acetaldehyde), encoded by YALI0A15147g.
- H+_p+1 + 2,3-bisphospho-D-glyceric acid + 1.39512 prot_Q6CFX7 → 1,3-bisphospho-D-glycerate in the cytoplasm. diphosphoglyceromutase (reversible), encoded by YALI0B02728g.
- 1,3-bisphospho-D-glycerate + 6.32824 prot_Q6CFX7 → H+_p+1 + 2,3-bisphospho-D-glyceric acid in the cytoplasm. diphosphoglyceromutase, encoded by YALI0B02728g.
- H+_p+1 + NADH + 1,3-bisphospho-D-glycerate + 0.115421 prot_Q6CCU7 → NAD + phosphate + glyceraldehyde 3-phosphate in the cytoplasm. glyceraldehyde-3-phosphate dehydrogenase (reversible), encoded by YALI0C06369g.
- glyceraldehyde 3-phosphate + 0.182849 prot_Q6C2T9 → dihydroxyacetone phosphate in the cytoplasm. triose-phosphate isomerase (reversible), encoded by YALI0F05214g.
- dihydroxyacetone phosphate + 0.0148944 prot_Q6C2T9 → glyceraldehyde 3-phosphate in the cytoplasm. triose-phosphate isomerase, encoded by YALI0F05214g.
- dihydroxyacetone phosphate + glyceraldehyde 3-phosphate + 0.77654 prot_Q6C4K5 → D-fructose 1,6-bisphosphate in the cytoplasm. fructose-bisphosphate aldolase (reversible), encoded by YALI0E26004g.
- H2O + D-fructose 1,6-bisphosphate + 2.08039 prot_Q6CGV1 → D-fructose 6-phosphate + phosphate in the cytoplasm. fructose-bisphosphatase, encoded by YALI0A15972g.
- D-fructose 6-phosphate + 0.0264714 prot_Q6C2I1 → D-glucose 6-phosphate in the cytoplasm. glucose-6-phosphate isomerase (reversible), encoded by YALI0F07711g.
- D-glucose 6-phosphate + 0.00622293 prot_Q6C2I1 → D-fructose 6-phosphate in the cytoplasm. glucose-6-phosphate isomerase, encoded by YALI0F07711g.
- ATP + D-fructose 6-phosphate + 0.0807291 prot_P59680 → H+_p+1 + ADP + D-fructose 1,6-bisphosphate in the cytoplasm. phosphofructokinase, encoded by YALI0D16357g.
- H+_p+1 + acetaldehyde + pyruvate + 0.0841787 prot_Q6C9L5 → (R)-acetoin + CO2 in the cytoplasm. pyruvate decarboxylase (acetoin-forming), encoded by YALI0D10131g.
- H+_p+1 + acetaldehyde + pyruvate + 0.088858 prot_Q6CA04 → (R)-acetoin + CO2 in the cytoplasm. pyruvate decarboxylase (acetoin-forming), encoded by YALI0D06930g.
- H+_p+1 + phosphoenolpyruvate + ADP + 0.0678496 prot_P30614 → ATP + pyruvate in the cytoplasm. pyruvate kinase, encoded by YALI0F09185g.
- D-fructose 1,6-bisphosphate + 0.172102 prot_Q6C4K5 → dihydroxyacetone phosphate + glyceraldehyde 3-phosphate in the cytoplasm. fructose-bisphosphate aldolase, encoded by YALI0E26004g.
- NAD + phosphate + glyceraldehyde 3-phosphate + 0.0717321 prot_Q6CCU7 → H+_p+1 + NADH + 1,3-bisphospho-D-glycerate in the cytoplasm. glyceraldehyde-3-phosphate dehydrogenase, encoded by YALI0C06369g.
- ADP + 1,3-bisphospho-D-glycerate + 0.0129132 prot_P29407 → ATP + 3-phosphoglycerate in the cytoplasm. phosphoglycerate kinase, encoded by YALI0D12400g.
- ATP + 3-phosphoglycerate + 0.0351318 prot_P29407 → ADP + 1,3-bisphospho-D-glycerate in the cytoplasm. phosphoglycerate kinase (reversible), encoded by YALI0D12400g.
- 3-phosphoglycerate + 0.0144439 prot_Q6CFX7 → 2-phospho-D-glyceric acid in the cytoplasm. phosphoglycerate mutase, encoded by YALI0B02728g.
- 2-phospho-D-glyceric acid + 0.50396 prot_Q6C1F3 → phosphoenolpyruvate + H2O in the cytoplasm. enolase, encoded by YALI0F16819g.
- phosphoenolpyruvate + H2O + 0.385693 prot_Q6C1F3 → 2-phospho-D-glyceric acid in the cytoplasm. enolase (reversible), encoded by YALI0F16819g.
- 2-phospho-D-glyceric acid + 1.21443 prot_Q6CFX7 → 3-phosphoglycerate in the cytoplasm. phosphoglycerate mutase (reversible), encoded by YALI0B02728g.
- D-glucose 6-phosphate + 2.0542 prot_Q6C7B8 → D-glucose 1-phosphate in the cytoplasm. phosphoglucomutase, encoded by YALI0E02090g.
- D-glucose 1-phosphate + 1.24272 prot_Q6C7B8 → D-glucose 6-phosphate in the cytoplasm. phosphoglucomutase (reversible), encoded by YALI0E02090g.
- acetaldehyde + H2O + NADP(+) + 1.19489 prot_Q6CD79 → 2 H+_p+1 + acetate + NADPH in the cytoplasm. aldehyde dehydrogenase (acetaldehyde, NADP), encoded by YALI0C03025g. Closed in the default model.
- ATP + acetate + CoA + 0.00213856 prot_Q6C2Q5 → diphosphate + acetyl-CoA + AMP in the cytoplasm. acetyl-CoA synthetase, encoded by YALI0F05962g.
- NAD + acetaldehyde + H2O + 2.17898 prot_Q6C9V7 → H+_p+1 + NADH + acetate in the cytoplasm. acetaldehyde dehydrogenase, encoded by YALI0D07942g. Closed in the default model.
- NAD + acetaldehyde + H2O + 1.70979 prot_Q6C2W9 → H+_p+1 + NADH + acetate in the cytoplasm. acetaldehyde dehydrogenase, encoded by YALI0F04444g. Closed in the default model.
- 2 acetaldehyde + 7.01179 prot_Q6C9L5 → (R)-acetoin in the cytoplasm. acetaldehyde condensation, encoded by YALI0D10131g.
- 2 acetaldehyde + 2.51248 prot_Q6CA04 → (R)-acetoin in the cytoplasm. acetaldehyde condensation, encoded by YALI0D06930g.
- NAD + ethanol + 0.00343102 prot_Q6CGT5 → H+_p+1 + NADH + acetaldehyde in the cytoplasm. alcohol dehydrogenase (ethanol to acetaldehyde), encoded by YALI0A16379g.
- NAD + ethanol + 0.00343778 prot_Q6C7T0 → H+_p+1 + NADH + acetaldehyde in the cytoplasm. alcohol dehydrogenase (ethanol to acetaldehyde), encoded by YALI0D25630g.
- NAD + ethanol + 0.00347722 prot_Q6C6P0 → H+_p+1 + NADH + acetaldehyde in the cytoplasm. alcohol dehydrogenase (ethanol to acetaldehyde), encoded by YALI0E07766g.
- NAD + ethanol + 0.00345509 prot_F2Z678 → H+_p+1 + NADH + acetaldehyde in the cytoplasm. alcohol dehydrogenase (ethanol to acetaldehyde), encoded by YALI0E17787g.
- H2O [mitochondrion] + NAD [mitochondrion] + acetaldehyde [mitochondrion] + 0.0654201 prot_Q6C7J6 [cytoplasm] → acetate [mitochondrion] + 2 H+_p+1 [mitochondrion] + NADH [mitochondrion]. aldehyde dehydrogenase (acetylaldehyde, NAD), encoded by YALI0E00264g.
- acetate [mitochondrion] + ATP [mitochondrion] + CoA [mitochondrion] + 0.00213856 prot_Q6C2Q5 [cytoplasm] → diphosphate [mitochondrion] + AMP [mitochondrion] + acetyl-CoA [mitochondrion]. acetyl-CoA synthetase, encoded by YALI0F05962g. Closed in the default model.
- acetaldehyde [mitochondrion] + H+_p+1 [mitochondrion] + NADH [mitochondrion] + 0.406702 prot_Q6BZZ4 [cytoplasm] → NAD [mitochondrion] + ethanol [mitochondrion]. mitochondrial alcohol dehydrogenase, encoded by YALI0F29623g.
- NADP(+) [mitochondrion] + H2O [mitochondrion] + acetaldehyde [mitochondrion] + 0.0654201 prot_Q6C7J6 [cytoplasm] → NADPH [mitochondrion] + acetate [mitochondrion] + 2 H+_p+1 [mitochondrion]. aldehyde dehydrogenase (acetylaldehyde, NADP), encoded by YALI0E00264g. Closed in the default model.
- ATP + D-glucose + 9.84265 prot_F2Z672 → H+_p+1 + ADP + D-glucose 6-phosphate in the cytoplasm. hexokinase (D-glucose:ATP), encoded by YALI0B22308g.
- ATP + D-glucose + 0.0971944 prot_Q6C5S9 → H+_p+1 + ADP + D-glucose 6-phosphate in the cytoplasm. hexokinase (D-glucose:ATP), encoded by YALI0E15488g.
- ATP + oxaloacetate + 0.453501 prot_Q6CBN4 → phosphoenolpyruvate + ADP + CO2 in the cytoplasm. phosphoenolpyruvate carboxykinase, encoded by YALI0C16995g.

Genes: YALI0F05214g, YALI0F05962g, YALI0A15147g, YALI0A16379g, YALI0D25630g, YALI0E07766g, YALI0E17787g, YALI0F29623g, YALI0C03025g, YALI0E00264g, YALI0D07942g, YALI0F04444g, YALI0B02728g, YALI0F16819g, YALI0A15972g, YALI0E26004g, YALI0F07711g, YALI0C06369g, YALI0B22308g, YALI0E15488g, YALI0C16995g, YALI0D16357g, YALI0E02090g, YALI0D12400g, YALI0D10131g, YALI0D06930g, YALI0F09185g

Subsystem: Glycolysis/Gluconeogenesis